# Cyanoamino acid metabolism - Streptococcus equi subsp. zooepidemicus MGCS10565
KEGG pathway sez00460
Organism: Streptococcus equi subsp. zooepidemicus MGCS10565 (Prokaryotes > Bacteria > Bacilli > Streptococcus)
Derived from the reference map by orthology, which does not show that the pathway is active here.
Class: Metabolism > Metabolism of other amino acids

Reactions
  L-Aspartate => L-Asparagine. ATP + L-Aspartate + Ammonia <=> AMP + Diphosphate + L-Asparagine (R00483, EC 6.3.1.1). Catalysed by aspartate--ammonia ligase: asnA (Sez_0574).
  L-Asparagine => L-Aspartate. L-Asparagine + H2O <=> L-Aspartate + Ammonia (R00485, EC 3.5.1.1). Catalysed by L-asparaginase: ansA (Sez_0382).
  Glycine <=> L-Serine. 5,10-Methylenetetrahydrofolate + Glycine + H2O <=> Tetrahydrofolate + L-Serine (R00945, EC 2.1.2.1). Catalysed by glycine hydroxymethyltransferase: glyA (Sez_1026).
